Cell Envelope Biosynthesis, Cellulose Metabolism in an organism or community that the file does not name
Subsystem of SRR9222068.asm1 (Gibbons-Lab/2021_microbiome_course_data), a genome-scale metabolic model of an organism or community that the file does not name. It holds 3 reactions and 1 gene.
The model file names no subsystems; reactions are grouped by the subsystem or pathway that their identifiers have in BiGG, VMH, KEGG or MetaCyc, so a group may be only a fragment of its pathway.

reaction | equation | compartment | EC | gene rule | PMID
CELLS: Cellulose synthase  UDP forming | H2O [cytosol] + 4 UDPglucose [cytosol] → Cellulose (n=4 repeating units) [periplasm] + 4 H+ [cytosol] + 4 UDP [cytosol] | several | - | - | -
CELASEpp: Endo 1 4 D glucanase cellolose | Cellulose (n=4 repeating units) + H2O → 2 Cellobiose | periplasm | - | - | -
BGLApp: Beta glucosidase  periplasmic | Cellobiose + H2O → 2 D-Glucose | periplasm | - | k79_152_51 | -